Pyrimidine metabolism in Lactobacillus casei (strain BL23)
Subsystem of Path2Models BMID000000140353, a genome-scale metabolic model of Lactobacillus casei (strain BL23). It holds 73 reactions and 74 genes.
The model assigns no subsystems; reactions are grouped by the KEGG pathway of their KEGG reaction, so a group may be only a fragment of its pathway. Arrows are two-way because the pipeline did not curate directions.

1. ATP:UMP phosphotransferase, EC 2.7.4.14, 2.7.4.22, 2.7.4.25, 2.7.4.4
   UDP + ADP <-> ATP + UMP(2-)  (intracellular)
   Genes: LCABL_17970 or LCABL_15980 or MetaCyc_GCHL_1575_MONOMER or MetaCyc_GCHL_1774_MONOMER

2. UMP:diphosphate phospho-alpha-D-ribosyltransferase, EC 2.4.2.9
   uracil + 5-phosphoribosyl diphosphate <-> diphosphate(3-) + UMP(2-)  (intracellular)
   Genes: LCABL_13810 or LCABL_16800 or MetaCyc_GCHL_1359_MONOMER or MetaCyc_GCHL_1657_MONOMER

3. Orotidine-5'-phosphate:diphosphate phospho-alpha-D-ribosyl-transferase, EC 2.4.2.10
   orotate + 5-phosphoribosyl diphosphate <-> diphosphate(3-) + orotidine 5'-phosphate(3-)  (intracellular)
   Genes: LCABL_16720 or MetaCyc_GCHL_1649_MONOMER

4. orotidine-5'-phosphate carboxy-lyase (UMP-forming), EC 4.1.1.23
   H(+) + orotidine 5'-phosphate(3-) <-> CO(2) + UMP(2-)  (intracellular)
   Genes: LCABL_16730 or MetaCyc_GCHL_1650_MONOMER

5. N-Carbamoyl-beta-alanine amidohydrolase, EC 3.5.1.6
   2 H(+) + H2O + N-carbamoyl-beta-alaninate <-> CO(2) + beta-alanine zwitterion + NH4(+)  (intracellular)

6. UTP:ammonia ligase (ADP-forming), EC 6.3.4.2
   2 H(+) + CTP(3-) + ADP + phosphate <-> UTP (3-) + NH4(+) + ATP  (intracellular)
   Genes: LCABL_27380

7. Cytidine aminohydrolase, EC 3.5.4.5
   H(+) + H2O + cytidine <-> NH4(+) + uridine  (intracellular)
   Genes: LCABL_17320 or MetaCyc_GCHL_1709_MONOMER

8. dCMP aminohydrolase, EC 3.5.4.12, 3.5.4.14
   H(+) + H2O + dCMP(2-) <-> NH4(+) + dUMP  (intracellular)
   Genes: LCABL_17040

9. dUTP nucleotidohydrolase, EC 3.6.1.19, 3.6.1.23
   H2O + dUTP(3-) <-> H(+) + diphosphate(3-) + dUMP  (intracellular)
   Genes: LCABL_25100 or MetaCyc_GCHL_2479_MONOMER

10. ATP:dUMP phosphotransferase, EC 2.7.4.14, 2.7.4.22, 2.7.4.25, 2.7.4.4, 2.7.4.9, 2.7.4.-
   dUDP + ADP <-> dUMP + ATP  (intracellular)
   Genes: LCABL_24410

11. ATP:deoxyuridine 5'-phosphotransferase, EC 2.7.1.21, 2.7.1.76
   H(+) + dUMP + ADP <-> ATP + 2'-deoxyuridine  (intracellular)
   Genes: LCABL_13760 or MetaCyc_GCHL_1354_MONOMER

12. Deoxycytidine aminohydrolase, EC 3.5.4.14, 3.5.4.5
   H(+) + H2O + 2'-deoxycytidine <-> NH4(+) + 2'-deoxyuridine  (intracellular)
   Genes: LCABL_17320

13. deoxyuridine:orthophosphate 2-deoxy-D-ribosyltransferase, EC 2.4.2.1, 2.4.2.2, 2.4.2.23, 2.4.2.4
   2'-deoxyuridine + phosphate <-> uracil + 2-deoxy-alpha-D-ribose 1-phosphate(2-)  (intracellular)
   Genes: LCABL_02760 or MetaCyc_GCHL_2356_MONOMER

14. thymidine:phosphate deoxy-alpha-D-ribosyltransferase, EC 2.4.2.2, 2.4.2.4
   thymidine + phosphate <-> thymine + 2-deoxy-alpha-D-ribose 1-phosphate(2-)  (intracellular)
   Genes: MetaCyc_GCHL_2356_MONOMER

15. 5,6-Dihydrothymine:NADP+ oxidoreductase, EC 1.3.1.2
   H(+) + thymine + NADPH <-> NADP(+) + 5,6-dihydrothymine  (intracellular)

16. 5,6-Dihydrothymine amidohydrolase, EC 3.5.2.2
   H2O + 5,6-dihydrothymine <-> H(+) + 3-ureido-isobutyrate  (intracellular)
   Genes: MetaCyc_GCHL_2237_MONOMER

17. NADPH:oxidized-thioredoxin oxidoreductase, EC 1.6.4.5, 1.8.1.9
   H(+) + thioredoxin disulfide + NADPH <-> thioredoxin + NADP(+)  (intracellular)
   Genes: LCABL_08900 or LCABL_10620 or MetaCyc_GCHL_873_MONOMER or MetaCyc_GCHL_1042_MONOMER

18. 5,6-Dihydrouracil:NADP+ oxidoreductase, EC 1.3.1.1, 1.3.1.2
   H(+) + uracil + NADPH <-> NADP(+) + 5,6-dihydrouracil  (intracellular)

19. 5,6-Dihydrouracil amidohydrolase, EC 3.5.2.2
   H2O + 5,6-dihydrouracil <-> H(+) + N-carbamoyl-beta-alaninate  (intracellular)
   Genes: MetaCyc_GCHL_2237_MONOMER

20. 2'-Deoxyuridine 5'-diphosphate:oxidized-thioredoxin 2'-oxidoreductase, EC 1.17.4.1
   thioredoxin + UDP <-> thioredoxin disulfide + H2O + dUDP  (intracellular)
   Genes: LCABL_16920 or LCABL_16930 or MetaCyc_GCHL_1669_MONOMER or MetaCyc_GCHL_1670_MONOMER

21. dUTP:uridine 5'-phosphotransferase, EC 2.7.1.48
   2 H(+) + dUDP + UMP(2-) <-> uridine + dUTP(3-)  (intracellular)
   Genes: LCABL_18870

22. dUTP:cytidine 5'-phosphotransferase, EC 2.7.1.48
   2 H(+) + CMP + dUDP <-> cytidine + dUTP(3-)  (intracellular)
   Genes: LCABL_18870

23. ATP:cytidine 5'-phosphotransferase, EC 2.7.1.-, 2.7.1.48, 2.7.1.76
   H(+) + CMP + ADP <-> ATP + cytidine  (intracellular)
   Genes: LCABL_18870

24. UTP:cytidine 5'-phosphotransferase, EC 2.7.1.48
   2 H(+) + UDP + CMP <-> UTP (3-) + cytidine  (intracellular)
   Genes: LCABL_18870

25. GTP:cytidine 5'-phosphotransferase, EC 2.7.1.-, 2.7.1.48
   H(+) + cytidine + GTP <-> H(+) + GDP(2-) + CMP  (intracellular)
   Genes: LCABL_18870

26. GTP:uridine 5'-phosphotransferase, EC 2.7.1.48
   H(+) + uridine + GTP <-> H(+) + GDP(2-) + UMP(2-)  (intracellular)
   Genes: LCABL_18870 or MetaCyc_GCHL_1864_MONOMER

27. ATP:uridine 5'-phosphotransferase, EC 2.7.1.48
   H(+) + ADP + UMP(2-) <-> uridine + ATP  (intracellular)
   Genes: LCABL_18870 or MetaCyc_GCHL_1864_MONOMER

28. UTP:uridine 5'-phosphotransferase, EC 2.7.1.48
   2 H(+) + UDP + UMP(2-) <-> UTP (3-) + uridine  (intracellular)
   Genes: LCABL_18870

29. ITP:uridine 5'-phosphotransferase, EC 2.7.1.48
   2 H(+) + UMP(2-) + IDP <-> uridine + ITP(3-)  (intracellular)
   Genes: LCABL_18870

30. ITP:cytidine 5'-phosphotransferase, EC 2.7.1.48
   2 H(+) + CMP + IDP <-> cytidine + ITP(3-)  (intracellular)
   Genes: LCABL_18870

31. dATP:cytidine 5'-phosphotransferase, EC 2.7.1.48
   H(+) + CMP + dADP <-> dATP + cytidine  (intracellular)
   Genes: LCABL_18870

32. dGTP:cytidine 5'-phosphotransferase, EC 2.7.1.48
   2 H(+) + CMP + dGDP <-> cytidine + dGTP(3-)  (intracellular)
   Genes: LCABL_18870

33. dTTP:cytidine 5'-phosphotransferase, EC 2.7.1.48
   2 H(+) + dTDP + CMP <-> cytidine + dTTP(3-)  (intracellular)
   Genes: LCABL_18870

34. dCTP:cytidine 5'-phosphotransferase, EC 2.7.1.48
   2 H(+) + CMP + dCDP <-> cytidine + dCTP(3-)  (intracellular)
   Genes: LCABL_18870

35. Cytidine:orthophosphate alpha-D-ribosyltransferase, EC 2.4.2.2
   cytidine + phosphate <-> alpha-D-ribose 1-phosphate(2-) + cytosine  (intracellular)
   Genes: LCABL_23870

36. Cytidine ribohydrolase, EC 3.2.2.1, 3.2.2.3, 3.2.2.8
   H2O + cytidine <-> beta-D-ribose + cytosine  (intracellular)
   Genes: LCABL_23870

37. Cytosine aminohydrolase, EC 3.5.4.1
   H(+) + H2O + cytosine <-> NH4(+) + uracil  (intracellular)

38. dCTP aminohydrolase, EC 3.5.4.13, 3.5.4.14
   H(+) + H2O + dCTP(3-) <-> NH4(+) + dUTP(3-)  (intracellular)

39. 2'-Deoxyuridine 5'-triphosphate:oxydized-thioredoxin 2'-oxidoreductase, EC 1.17.4.2
   thioredoxin disulfide + H2O + dUTP(3-) <-> UTP (3-) + thioredoxin  (intracellular)
   Genes: LCABL_01220 or LCABL_24690

40. 2'-Deoxyuridine 5'-triphosphate:oxydized-thioredoxin 2'-oxidoreductase, EC 1.17.4.2
   thioredoxin + CTP(3-) <-> thioredoxin disulfide + H2O + dCTP(3-)  (intracellular)
   Genes: LCABL_01220 or LCABL_24690

41. dCTP:uridine 5'-phosphotransferase, EC 2.7.1.48
   2 H(+) + dCDP + UMP(2-) <-> uridine + dCTP(3-)  (intracellular)
   Genes: LCABL_18870

42. ATP:dCDP phosphotransferase, EC 2.7.4.6
   H(+) + ATP + dCDP <-> dCTP(3-) + ADP  (intracellular)
   Genes: LCABL_08150 or MetaCyc_GCHL_799_MONOMER

43. Deoxycytidine triphosphate:DNA deoxynucleotidyltransferase (DNA-directed), EC 2.7.7.7
   diphosphate(3-) + DNA <-> dCTP(3-) + DNA  (intracellular)
   Genes: LCABL_00020 or LCABL_11660 or LCABL_15520 or LCABL_15830 or LCABL_17910 or LCABL_19280 or LCABL_24390 or LCABL_24450

44. deoxythymidine triphosphate:DNA deoxynucleotidyltransferase (DNA-directed), EC 2.7.7.7
   diphosphate(3-) + DNA <-> dTTP(3-) + DNA  (intracellular)
   Genes: LCABL_00020 or LCABL_11660 or LCABL_15520 or LCABL_15830 or LCABL_17910 or LCABL_19280 or LCABL_24390 or LCABL_24450

45. dTTP:uridine 5'-phosphotransferase, EC 2.7.1.48
   2 H(+) + dTDP + UMP(2-) <-> uridine + dTTP(3-)  (intracellular)
   Genes: LCABL_18870

46. ATP:dTDP phosphotransferase, EC 2.7.4.6
   H(+) + dTDP + ATP <-> dTTP(3-) + ADP  (intracellular)
   Genes: LCABL_08150 or MetaCyc_GCHL_799_MONOMER

47. dATP:uridine 5'-phosphotransferase, EC 2.7.1.48
   H(+) + dADP + UMP(2-) <-> dATP + uridine  (intracellular)
   Genes: LCABL_18870

48. dGTP:uridine 5'-phosphotransferase, EC 2.7.1.48
   2 H(+) + dGDP + UMP(2-) <-> uridine + dGTP(3-)  (intracellular)
   Genes: LCABL_18870

49. Uridine:phosphate alpha-D-ribosyltransferase, EC 2.4.2.2, 2.4.2.3
   uridine + phosphate <-> uracil + alpha-D-ribose 1-phosphate(2-)  (intracellular)
   Genes: LCABL_25280 or MetaCyc_GCHL_2356_MONOMER or MetaCyc_GCHL_2497_MONOMER

50. uracil hydro-lyase (adding D-ribose 5-phosphate;pseudouridine-5'-phosphate-forming), EC 3.2.-.-, 4.2.1.70
   H2O + pseudouridine 5'-phosphate(2-) <-> uracil + D-ribose 5-phosphate  (intracellular)
   Genes: MetaCyc_GCHL_1922_MONOMER

51. 2'-Deoxycytidine diphosphate:oxidized-thioredoxin 2'-oxidoreductase, EC 1.17.4.1
   thioredoxin + CDP <-> thioredoxin disulfide + H2O + dCDP  (intracellular)
   Genes: LCABL_16920 or LCABL_16930

52. ATP:dCMP phosphotransferase, EC 2.7.4.14, 2.7.4.25, 2.7.4.-
   dCDP + ADP <-> dCMP(2-) + ATP  (intracellular)
   Genes: LCABL_15980 or MetaCyc_GCHL_1575_MONOMER

53. dCDP nucleotidohydrolase, EC 3.6.1.12, 3.6.1.15, 3.6.1.19, 3.6.1.6, 3.6.1.9
   H2O + dCDP <-> H(+) + dCMP(2-) + phosphate  (intracellular)
   Genes: LCABL_15980

54. UTP:RNA uridylyltransferase, EC 2.7.7.48, 2.7.7.52, 2.7.7.6
   diphosphate(3-) + A 3'-phosphopolynucleotide <-> UTP (3-) + A 3'-phosphopolynucleotide  (intracellular)
   Genes: LCABL_18430 or LCABL_26450 or LCABL_26800 or LCABL_26820 or LCABL_27400

55. CTP:RNA cytidylyltransferase (DNA-directed), EC 2.7.7.48, 2.7.7.6
   A 3'-phosphopolynucleotide + CTP(3-) <-> diphosphate(3-) + A 3'-phosphopolynucleotide  (intracellular)
   Genes: LCABL_18430 or LCABL_26450 or LCABL_26800 or LCABL_26820 or LCABL_27400

56. ATP:UDP phosphotransferase, EC 2.7.4.6
   H(+) + UDP + ATP <-> UTP (3-) + ADP  (intracellular)
   Genes: LCABL_08150 or MetaCyc_GCHL_799_MONOMER

57. UTP:L-glutamine amido-ligase (ADP-forming), EC 6.3.4.2
   2 H(+) + CTP(3-) + ADP + L-glutamate + phosphate <-> UTP (3-) + H2O + ATP + L-glutamine zwitterion  (intracellular)
   Genes: LCABL_27380 or MetaCyc_GCHL_2703_MONOMER

58. hydrogen-carbonate:L-glutamine amido-ligase (ADP-forming, carbamate-phosphorylating), EC 6.3.5.5
   H2O + 2 ATP + L-glutamine zwitterion + bicarbonate <-> 2 H(+) + carbamoyl phosphate(2-) + 2 ADP + L-glutamate + phosphate  (intracellular)
   Genes: LCABL_16750 or LCABL_16760 or MetaCyc_GCHL_1652_MONOMER or MetaCyc_GCHL_1653_MONOMER

59. carbamoyl-phosphate:L-aspartate carbamoyltransferase, EC 2.1.3.2
   H(+) + N-carbamoyl-L-aspartate(2-) + phosphate <-> carbamoyl phosphate(2-) + L-aspartate(1-)  (intracellular)
   Genes: LCABL_16780 or MetaCyc_GCHL_1655_MONOMER

60. ATP:dUDP phosphotransferase, EC 2.7.4.6
   H(+) + ATP + dUDP <-> dUTP(3-) + ADP  (intracellular)
   Genes: LCABL_08150

61. 5,10-Methylenetetrahydrofolate:dUMP C-methyltransferase, EC 2.1.1.45
   (6R)-5,10-methylenetetrahydrofolate + dUMP <-> dTMP + dihydrofolate(2-)  (intracellular)
   Genes: LCABL_16070 or MetaCyc_GCHL_1584_MONOMER

62. ATP:dTMP phosphotransferase, EC 2.7.4.12, 2.7.4.9
   dTDP + ADP <-> dTMP + ATP  (intracellular)
   Genes: LCABL_24410 or MetaCyc_GCHL_2410_MONOMER

63. ATP:thymidine 5'-phosphotransferase, EC 2.7.1.21
   H(+) + dTMP + ADP <-> ATP + thymidine  (intracellular)
   Genes: LCABL_13760 or MetaCyc_GCHL_1354_MONOMER

64. (S)-dihydroorotate:fumarate oxidoreductase, EC 1.3.98.1
   orotate + succinate(2-) <-> (S)-dihydroorotate + fumarate(2-)  (intracellular)
   Genes: LCABL_16740 or LCABL_19520 or MetaCyc_GCHL_1651_MONOMER or MetaCyc_GCHL_1928_MONOMER

65. (S)-dihydroorotate amidohydrolase, EC 3.5.2.3
   H2O + (S)-dihydroorotate <-> H(+) + N-carbamoyl-L-aspartate(2-)  (intracellular)
   Genes: LCABL_16770 or LCABL_28930 or MetaCyc_GCHL_2857_MONOMER or MetaCyc_GCHL_1654_MONOMER

66. (S)-dihydroorotate:quinone oxidoreductase, EC 1.3.5.2
   orotate + a quinol <-> a quinone + (S)-dihydroorotate  (intracellular)
   Genes: LCABL_16740 or LCABL_19520

67. (S)-dihydroorotate:NAD+ oxidoreductase, EC 1.3.1.14, 1.3.3.2, 1.3.99.11
   H(+) + NADH(2-) + orotate <-> (S)-dihydroorotate + NAD(+)  (intracellular)
   Genes: LCABL_16740 or LCABL_19520

68. 2',3'-Cyclic UMP 3'-nucleotidohydrolase, EC 3.1.4.16
   H2O + 2',3'-cyclic UMP <-> H(+) + 3'-UMP  (intracellular)
   Genes: LCABL_15800

69. 2',3'-Cyclic CMP 3'-nucleotidohydrolase, EC 3.1.4.16
   H2O + 2',3'-cyclic CMP <-> H(+) + 3'-CMP  (intracellular)
   Genes: LCABL_15800

70. ATP:pseudouridine 5'-phosphotransferase, EC 2.7.1.83
   H(+) + pseudouridine 5'-phosphate(2-) + ADP <-> ATP + pseudouridine  (intracellular)

71. ATP:CDP phosphotransferase, EC 2.7.4.3, 2.7.4.6
   H(+) + CDP + ATP <-> CTP(3-) + ADP  (intracellular)
   Genes: LCABL_08150 or MetaCyc_GCHL_799_MONOMER

72. CTP phosphohydrolase, EC 3.1.3.2, 3.1.3.8, 3.1.4.16, 3.1.4.37, 3.6.1.15, 3.6.1.28, 3.6.1.3, 3.6.1.5, 3.6.1.6, 3.6.1.9, 3.6.3.44, 3.6.4.1, 3.6.4.12, 3.6.4.13, 3.6.4.2, 3.6.4.8, 3.6.4.9
   H2O + CTP(3-) <-> H(+) + CDP + phosphate  (intracellular)

73. ATP:CMP phosphotransferase, EC 2.7.4.14, 2.7.4.25, 2.7.4.3
   CDP + ADP <-> ATP + CMP  (intracellular)
   Genes: LCABL_15980 or MetaCyc_GCHL_1575_MONOMER